Pentose phosphate pathway in Pseudomonas putida KT2440
Subsystem of pputida_growth_product_cost (HamedRst/GEM-engine), a genome-scale metabolic model of Pseudomonas putida KT2440. It holds 12 reactions and 13 genes.
The model file names no subsystems; reactions are grouped by the subsystem or pathway that their identifiers have in BiGG, VMH, KEGG or MetaCyc, so a group may be only a fragment of its pathway.

1. glucose 6-phosphate dehydrogenase (G6PDH2r), EC 1.1.1.49
   D-glucopyranose 6-phosphate(2-) + NADP(3-) → 6-O-phosphonato-D-glucono-1,5-lactone(2-) + hydron + NADPH(4-)  (cytosol)
   Genes: zwfA or zwf or zwfB
   Rhea 15841

2. 6-phosphogluconolactonase (PGL), EC 3.1.1.31
   6-O-phosphonato-D-glucono-1,5-lactone(2-) + H2O → 6-phosphonatooxy-D-gluconate + hydron  (cytosol)
   Genes: pgl
   Rhea 12556

3. 6-phosphogluconate dehydratase (EDD), EC 4.2.1.12
   6-phosphonatooxy-D-gluconate → 2-dehydro-3-deoxy-6-phosphonato-D-gluconate(3-) + H2O  (cytosol)
   Genes: edd
   Rhea 17277

4. 2-dehydro-3-deoxy-phosphogluconate aldolase (EDA), EC 4.1.2.14
   2-dehydro-3-deoxy-6-phosphonato-D-gluconate(3-) → glyceraldehyde 3-phosphate(2-) + pyruvate  (cytosol)
   Genes: eda

5. transaldolase (TALA), EC 2.2.1.2
   glyceraldehyde 3-phosphate(2-) + sedoheptulose 7-phosphate(2-) ⇌ D-erythrose 4-phosphate(2-) + beta-D-fructofuranose 6-phosphate(2-)  (cytosol)
   Genes: tal

6. transketolase (TKT2), EC 2.2.1.1
   D-erythrose 4-phosphate(2-) + D-xylulose 5-phosphate(2-) ⇌ beta-D-fructofuranose 6-phosphate(2-) + glyceraldehyde 3-phosphate(2-)  (cytosol)
   Genes: tktA

7. transketolase (TKT1), EC 2.2.1.1
   D-ribofuranose 5-phosphate(2-) + D-xylulose 5-phosphate(2-) ⇌ glyceraldehyde 3-phosphate(2-) + sedoheptulose 7-phosphate(2-)  (cytosol)
   Genes: tktA

8. phosphogluconate dehydrogenase (GND), EC 1.1.1.44
   6-phosphonatooxy-D-gluconate + NADP(3-) → CO2 + NADPH(4-) + D-ribulose 5-phosphate(2-)  (cytosol)
   Genes: gntZ
   Rhea 10116

9. ribulose 5-phosphate 3-epimerase (RPE), EC 5.1.3.1
   D-ribulose 5-phosphate(2-) ⇌ D-xylulose 5-phosphate(2-)  (cytosol)
   Genes: rpe
   Rhea 13677

10. ribose-5-phosphate isomerase (RPI), EC 5.3.1.6
   D-ribofuranose 5-phosphate(2-) ⇌ D-ribulose 5-phosphate(2-)  (cytosol)
   Genes: rpiA

11. Glucose 6 phosphate isomerase (G6PI), EC 5.3.1.9
   D-glucopyranose 6-phosphate(2-) ⇌ beta-D-glucose 6-phosphate(2-)  (cytosol)
   Genes: pgi-I or pgi-II

12. beta-D-Glucose-6-phosphate_NADP+ 1-oxoreductase (G6PBDH), EC 1.1.1.49
   beta-D-glucose 6-phosphate(2-) + NADP(3-) → 6-O-phosphonato-D-glucono-1,5-lactone(2-) + hydron + NADPH(4-)  (cytosol)
   Genes: zwfA or zwf or zwfB